pyruvate fermentation to hexanol (engineered) in Streptococcus constellatus subsp. constellatus
Subsystem of Generated by homology with MetaCyc database (JunGeng/Microbiota-D3), a genome-scale metabolic model of Streptococcus constellatus subsp. constellatus. It holds 5 reactions and 4 genes.

reaction | equation | compartment | EC | gene rule | PMID
ACETYL-COA-ACETYLTRANSFER-RXN: acetyl-CoA C-acetyltransferase;acetoacetyl-CoA thiolase;acetyl-CoA acetyltransferase;acetoacetyl-CoA beta-ketothiolase | 2 acetyl-CoA <=> acetoacetyl-CoA + coenzyme A | system | 2.3.1.9 | I6J13_RS02125 or I6J13_RS08145 | -
RXN-11662: (S)-3-hydroxybutyryl-CoA dehydrogenase;hydroxybutyryl-coA dehydrogenase;(S)-3-hydroxybutanoyl-CoA dehydrogeanse | NAD+ + (S)-3-hydroxybutanoyl-CoA <=> acetoacetyl-CoA + NADH + H+ | system | 1.1.1.35 | I6J13_RS02130 | -
RXN-12570: 3-hydroxyhexanoyl-CoA dehydrogenase | 3-oxohexanoyl-CoA + NADH + H+ => NAD+ + (S)-3-hydroxyhexanoyl-CoA | system | 1.1.1.35 | I6J13_RS02130 | 21707101
RXN-12567: 3-hydroxyhexanoyl-CoA dehydratase | (S)-3-hydroxyhexanoyl-CoA => trans-hex-2-enoyl-CoA + H2O | system | 4.2.1.17 | I6J13_RS02120 | 21707101
RXN-11667: crotonyl-CoA hydratase;(S)-3-hydroxybutanoyl-CoA hydratase;crotonase;(S)-3-hydroxybutanoyl-CoA hydro-lyase (crotonoyl-CoA-forming);3-hydroxybutyryl-CoA dehydratase | (S)-3-hydroxybutanoyl-CoA <=> crotonyl-CoA + H2O | system | 4.2.1.150 | I6J13_RS02120 | -

Genes: I6J13_RS02125, I6J13_RS08145, I6J13_RS02130, I6J13_RS02120